ethylene glycol biosynthesis (engineered) in an organism or community that the file does not name
Subsystem of ccme_p (ZOROLOLO/Chroococcidiopsis_GEM), a genome-scale metabolic model of an organism or community that the file does not name. It holds 6 reactions and 3 genes.

reaction | equation | compartment | EC | gene rule | PMID
rxn00536_c0: Ethanol:NADP+ oxidoreductase | NADP + Ethanol <-> H+ + NADPH + Acetaldehyde | cytosol | 1.1.1.2 | NZ_CP083761_1_1435 | -
rxn00765_c0: Glycerol:NADP+ oxidoreductase | NADP + Glycerol <-> H+ + NADPH + D-Glyceraldehyde | cytosol | 1.1.1.2 | NZ_CP083761_1_1320 or NZ_CP083761_1_1435 | -
rxn01609_c0: (R)-Mevalonate:NADP+ oxidoreductase | NADPH + Mevaldate -> NADP + Mevalonic acid | cytosol | 1.1.1.2 | NZ_CP083761_1_1435 | -
rxn01753_c0: D-Xylonate hydro-lyase | D-Xylonate -> H2O + 2-Dehydro-3-deoxy-D-xylonate | cytosol | 4.2.1.82 | NZ_CP083761_1_3715 | -
rxn01939_c0: indole-3-ethanol:NADP+ oxidoreductase | NADP + Tryptophol <-> H+ + NADPH + Indoleacetaldehyde | cytosol | 1.1.1.2 | NZ_CP083761_1_1435 | -
rxn03546_c0: 6-Hydroxyhexanoate:NADP+ oxidoreductase | NADP + 6-Hydroxyhexanoate <-> H+ + NADPH + 6-Oxohexanoate | cytosol | 1.1.1.2 | NZ_CP083761_1_1435 | -

Genes: NZ_CP083761_1_1435, NZ_CP083761_1_1320, NZ_CP083761_1_3715